818.0 (lanl/friendlyNets): Carbon fixation in photosynthetic organisms
Organism: Bacteroides thetaiotaomicron
3 reactions and 7 genes.
The model file names no subsystems; reactions are grouped by the subsystem or pathway that their identifiers have in BiGG, VMH, KEGG or MetaCyc, so a group may be only a fragment of its pathway.

reaction | equation | compartment | EC | gene rule | PMID
rxn01334_c0: Sedoheptulose 1,7-bisphosphate D-glyceraldehyde-3-phosphate-lyase | Sedoheptulose 1,7-bisphosphate <-> D-Erythrose4-phosphate + Glycerone-phosphate | cytosol | 4.1.2.-, 4.1.2.13 | FE838_RS21855 or WP_004308117.1 or FE838_RS22025 | -
rxn00785_c0: D-Fructose 6-phosphate:D-glyceraldehyde-3-phosphate glycolaldehyde transferase | D-fructose-6-phosphate + Glyceraldehyde3-phosphate <-> D-Xylulose5-phosphate + D-Erythrose4-phosphate | cytosol | 2.2.1.1 | WP_016267471.1 or FE838_RS15165 or WP_048698361.1 or WP_055230250.1 | -
rxn15060_c0: D-fructose-6-phosphate D-erythrose-4-phosphate-lyase (adding phosphate, acetyl-phosphate-forming) | 6-O-phosphonato-beta-D-fructofuranose + Phosphate -> H2O + Acetylphosphate + D-Erythrose4-phosphate | cytosol | 4.1.2.22 | - | -

Genes: FE838_RS21855, WP_004308117.1, FE838_RS22025, WP_016267471.1, FE838_RS15165, WP_048698361.1, WP_055230250.1